# Taurine and hypotaurine metabolism - Ureaplasma parvum serovar 3 SV3F4
KEGG pathway upr00430
Organism: Ureaplasma parvum serovar 3 SV3F4 (Prokaryotes > Bacteria > Mycoplasmatota > Ureaplasma)
Projected from a reference pathway through KEGG orthologs, so not all of it need apply to this organism.
Only part of this genome's gene assignments is listed here.
Class: Metabolism > Metabolism of other amino acids

Phosphate acetyltransferase-acetate kinase pathway, acetyl-CoA => acetate (module M00579, complete in this genome):
1. Acetyl-CoA <=> Acetyl phosphate. Acetyl-CoA + Orthophosphate <=> CoA + Acetyl phosphate (R00230, EC 2.3.1.8). Catalysed by phosphate acetyltransferase: UP3_c0071.
2. Acetyl phosphate <=> Acetate. ATP + Acetate <=> ADP + Acetyl phosphate (R00315, EC 2.7.2.1). Catalysed by acetate kinase: UP3_c0252.

Modules complete in this genome:
- Phosphate acetyltransferase-acetate kinase pathway, acetyl-CoA => acetate (M00579)
